AGORA2 Streptococcus pneumoniae 670 6B: Exchange/demand reaction
Organism: Streptococcus pneumoniae 670 6B
156 reactions and 109 genes.

- ATP + H2O → ADP + H+ + phosphate in the cytosol. Demand for ATP, Cytosolic, no gene assigned. MetaNetX MNXR892.
- → DNA replication in the cytosol. DNA replication, encoded by SP670_RS09090 and SP670_RS06045 and unknown gene and SP670_RS09705 and SP670_RS07735 and SP670_RS09710 and SP670_RS07070 and SP670_RS07290 and SP670_RS00010 and SP670_RS07300 and SP670_RS00005 and unknown gene and (SP670_RS11005 or SP670_RS08040) and SP670_RS05005 and SP670_RS06865 and SP670_RS07520 and SP670_RS05235 and SP670_RS06245 and SP670_RS07225 and SP670_RS06025 and SP670_RS06170 and SP670_RS05085 and SP670_RS08955.
- → Protein biosynthesis in the cytosol. Protein biosynthesis, encoded by SP670_RS03225 and SP670_RS11480 and SP670_RS07690 and SP670_RS01460 and SP670_RS04660 and SP670_RS08045 and SP670_RS01725 and SP670_RS09085 and SP670_RS02565 and SP670_RS02570 and SP670_RS01485 and SP670_RS01535 and SP670_RS01730 and SP670_RS01420 and SP670_RS01410 and SP670_RS01445 and SP670_RS01530 and SP670_RS03445 and SP670_RS04065 and SP670_RS01475 and unknown gene and SP670_RS03270 and SP670_RS06730 and SP670_RS04365 and (SP670_RS11590 or SP670_RS06670 or SP670_RS10585) and SP670_RS03145 and SP670_RS11395 and SP670_RS06735 and SP670_RS11250 and SP670_RS03805 and SP670_RS11965 and SP670_RS01510 and SP670_RS03215 and SP670_RS11295 and SP670_RS00795 and SP670_RS04515 and SP670_RS07620 and SP670_RS01645 and SP670_RS01500 and SP670_RS12035 and SP670_RS07380 and SP670_RS01435 and SP670_RS04825 and SP670_RS04855 and SP670_RS11585 and SP670_RS01860 and SP670_RS01430 and SP670_RS08650 and SP670_RS08470 and SP670_RS01490 and unknown gene and SP670_RS06070 and SP670_RS01450 and SP670_RS01495 and SP670_RS08495 and SP670_RS01480 and SP670_RS08035 and SP670_RS01425 and SP670_RS00150 and SP670_RS01465 and SP670_RS10430 and SP670_RS02560 and SP670_RS01855 and SP670_RS01470 and SP670_RS02585 and SP670_RS04655 and SP670_RS01540 and SP670_RS01455 and SP670_RS11925 and SP670_RS11525 and SP670_RS06080 and SP670_RS04070 and unknown gene and SP670_RS01505 and SP670_RS01550 and SP670_RS01415 and SP670_RS01440.
- → RNA transcription in the cytosol. RNA transcription, encoded by SP670_RS03075 and unknown gene and SP670_RS01545 and SP670_RS06240 and SP670_RS10740 and SP670_RS10265 and SP670_RS05205 and SP670_RS10260 and SP670_RS05080 and unknown gene and SP670_RS07670 and SP670_RS08125 and SP670_RS05200.
Boundary reactions, cytosol, leaves the system: 5-deoxyribose; 5-Methylthio-D-ribose; Hydroquinone; Sodium; Ubiquinol-8; teichuronic acid (GlcA + GalNac, 45 repeating unit).
Boundary reactions, cytosol, both ways: 4,5-dihydroxy-2,3-pentanedione; Produced biomass; Peptidoglycan polymer (n-1 subunits).
Boundary reactions, extracellular space, both ways: meso-2,6-Diaminoheptanedioate; 4-Aminobenzoate; 4-Amino-5-hydroxymethyl-2-methylpyrimidine; 7-Aminoclonazepam; Tyr-194 of apo-glycogenin protein (primer for glycogen synthesis); Acetate; Acetaldehyde; N-acetyl-D-glucosamine; N-acetylneuraminate; Adenine; Adenosylcobalamin; L-alanine; L-alanyl-L-aspartate; L-alanyl-L-glutamine; L-alanyl-L-glutamate; L-alanylglycine; L-alanyl-L-histidine; L-alanyl-L-leucine; L-alanyl-L-threonine; 7-Amino Nitrozepam; L-arabinose; Arbutin; L-arginine; L-asparagine; L-aspartate; Biotin; calcium(2+); Cadmium; cellobiose; L-cysteinylglycine; Chloramphenicol; Chloride; Carbon dioxide; Co2+; Cu2+; L-cysteine; Clonazepam; Gemcitabine; 2,2-Difluorodeoxyuridine; Ethanol; formaldehyde; Fe2+; Fe3+; Folate; Formate; D-Fructose; D-Galactose; galactitol; D-Glucosamine; glycolaldehyde; D-glucose; D-glucuronate; L-glutamine; L-glutamate; Glycine; Glycyl-L-asparagine; Glycyl-L-aspartate; glycine betaine; Glycerol; Gly-Cys; Glycyl-L-glutamine; Glycyl-L-glutamate; glycogen, structure 2 (glycogenin-1,6-{7[1,4-Glc], 4[1,4-Glc]}); glycogen, structure 4 (glycogenin-1,6-{2[1,4-Glc], [1,4-Glc]}); glycogen, structure 5 (glycogenin-2[1,4-Glc]); Glycylleucine; Glycyl-L-methionine; Glycylphenylalanine; Glycylproline; Glycyl-L-tyrosine; proton; Water; Hydrogen sulfide; hyaluronan; hyaluronan degradation product 1; hyaluronan biosynthesis, precursor 1; Hg2+; L-histidine; L-isoleucine; Chicory inulin; potassium; Kestose (2 fru, 1 glc inulin-type fructo-oligosaccharide); Kestopentaose (4 fru, 1 glc inulin-type fructo-oligosaccharide); Kestotetraose (3 fru, 1 glc inulin-type fructo-oligosaccharide); L-lactate; Lactulose; Lactose; L-leucine; L-lysine; Maltose; Maltohexaose; maltotriose; D-Mannose; mannotriose (beta-1,4); D-Methionine; L-methionine; L-methionyl-L-alanine; L-methionine-R-sulfoxide; L-Methionine Sulfoxide; magnesium; Mn2+; D-Mannitol; Menaquinone 7; Sodium; Nicotinate; Nicotinamide; Nitrosochloramphenicol; Ammonium; NMN; Nitrate; Nitrazepam, Benzalin, Neozepam; O2; Ornithine; Lead; L-phenylalanine; Protoheme; hydrogenphosphate; (R)-Pantothenate; L-proline; Putrescine; Pyridoxine; Ubiquinone-8; Raffinose; Riboflavin; Salicin; D-glucitol; sulfate; Spermidine; Stachyose; Succinate; Sucrose; Thiamin; L-threonine; trimethylamine; Trimethylamine N-oxide; Trehalose; L-tryptophan; L-tyrosine; uracil; L-valine; Xanthine; aldehydo-D-xylose; Zinc.